# Cardiolipin Biosynthesis CL(i-12:0/i-13:0/i-21:0/a-25:0)[rac] (SMP0382427)

Organism: Homo sapiens
Category: Metabolite Pathway / Metabolic

## Description
Cardiolipin (CL) is an important component of the inner mitochondrial membrane where it constitutes about 20% of the total lipid composition. It is essential for the optimal function of numerous enzymes that are involved in mitochondrial energy metabolism (Wikipedia). Cardiolipin biosynthesis occurs mainly in the mitochondria, but there also exists an alternative synthesis route for CDP-diacylglycerol that takes place in the endoplasmic reticulum. This second route may supplement this pathway. All membrane-localized enzymes are coloured dark green in the image. First, dihydroxyacetone phosphate (or glycerone phosphate) from glycolysis is used by the cytosolic enzyme glycerol-3-phosphate dehydrogenase [NAD(+)] to synthesize sn-glycerol 3-phosphate. Second, the mitochondrial outer membrane enzyme glycerol-3-phosphate acyltransferase esterifies an acyl-group to the sn-1 position of sn-glycerol 3-phosphate to form 1-acyl-sn-glycerol 3-phosphate (lysophosphatidic acid or LPA). Third, the enzyme 1-acyl-sn-glycerol-3-phosphate acyltransferase converts LPA into phosphatidic acid (PA or 1,2-diacyl-sn-glycerol 3-phosphate) by esterifying an acyl-group to the sn-2 position of the glycerol backbone. PA is then transferred to the inner mitochondrial membrane to continue cardiolipin synthesis. Fourth, magnesium-dependent phosphatidate cytidylyltransferase catalyzes the conversion of PA into CDP-diacylglycerol. Fifth, CDP-diacylglycerol--glycerol-3-phosphate 3-phosphatidyltransferase synthesizes phosphatidylglycerophosphate (PGP). Sixth, phosphatidylglycerophosphatase and protein-tyrosine phosphatase dephosphorylates PGP to form phosphatidylglycerol (PG). Last, cardiolipin synthase catalyzes the synthesis of cardiolipin by transferring a phosphatidyl group from a second CDP-diacylglycerol to PG. It requires a divalent metal cation cofactor.

## Proteins
Glycerol-3-phosphate dehydrogenase [NAD(+)], cytoplasmic (GPD1, P21695); 1-Acyl-sn-glycerol-3-phosphate acyltransferase epsilon (AGPAT5, Q9NUQ2); Phosphatidate cytidylyltransferase 2 (CDS2, O95674); CDP-diacylglycerol--glycerol-3-phosphate 3-phosphatidyltransferase, mitochondrial (PGS1, Q32NB8); Phosphatidylglycerophosphatase and protein-tyrosine phosphatase 1 (PTPMT1, Q8WUK0); Cardiolipin synthase (CRLS1, Q9UJA2); Glycerol-3-phosphate acyltransferase

## Genes in the diagram
GPAM

## Metabolites
CDP-DG(i-12:0/i-13:0); CDP-DG(i-21:0/a-25:0); Coenzyme A; Cytidine monophosphate; Cytidine triphosphate; Dihydroxyacetone phosphate; Glycerol 3-phosphate; Hydrogen Ion; Isododecanoyl-CoA; Isotridecanoyl-CoA; LysoPA(i-12:0/0:0); NAD; NADH; PA(i-12:0/i-13:0); PG(16:0/16:0); PGP(i-12:0/i-13:0); Phosphate; Pyrophosphate; Water

## Reactions among these elements
1. Dihydroxyacetone phosphate + NADH => Glycerol 3-phosphate + NAD; catalyst: Glycerol-3-phosphate dehydrogenase [NAD(+)], cytoplasmic (GPD1)
2. Isododecanoyl-CoA + Glycerol 3-phosphate => Coenzyme A + LysoPA(i-12:0/0:0); catalyst: Glycerol-3-phosphate acyltransferase (GPAM)
3. LysoPA(i-12:0/0:0) + Isotridecanoyl-CoA => PA(i-12:0/i-13:0) + Coenzyme A; catalyst: 1-Acyl-sn-glycerol-3-phosphate acyltransferase epsilon (AGPAT5)
4. Cytidine triphosphate + PA(i-12:0/i-13:0) => Pyrophosphate + CDP-DG(i-12:0/i-13:0); catalyst: Phosphatidate cytidylyltransferase 2 (CDS2)
5. CDP-DG(i-12:0/i-13:0) + Glycerol 3-phosphate => PGP(i-12:0/i-13:0) + Cytidine monophosphate; catalyst: CDP-diacylglycerol--glycerol-3-phosphate 3-phosphatidyltransferase, mitochondrial (PGS1)

## References
PMID 16678169, PMID 21173190, PMID 22409430, PMID 18238778, PMID 16460752, PMID 24549054, PMID 7772607, PMID 14702039, PMID 17974005